One subsystem of iSyp821 (desmondlun/MOST), a genome-scale metabolic model of an organism or community that the file does not name: 13 reactions and 10 genes.

reaction | equation | compartment | EC | gene rule | PMID
2-Deoxy-D-ribose-5-phosphate acetaldehyde-lyase | 2-Deoxy-D-ribose 5-phosphate -> Acetaldehyde + Glyceraldehyde 3-phosphate | cytosol | 4.1.2.4 | A0756 | -
Sedoheptulose-7-phosphate:D-glyceraldehyde-3-phosphate | Glyceraldehyde 3-phosphate + Sedoheptulose 7-phosphate <-> alpha-D-Ribose 5-phosphate + D-Xylulose 5-phosphate | cytosol | 2.2.1.1 | A1022 | -
ATP:D-ribose-5-phosphate pyrophosphotransferase | ATP + alpha-D-Ribose 5-phosphate <-> H+ + AMP + 5-Phospho-alpha-D-ribose 1-diphosphate | cytosol | 2.7.6.1 | A2726 | -
D-Ribose-5-phosphate ketol-isomerase | alpha-D-Ribose 5-phosphate <-> D-Ribulose 5-phosphate | cytosol | 5.3.1.6 | A1269 | -
D-Ribulose-5-phosphate 3-epimerase | D-Xylulose 5-phosphate <-> D-Ribulose 5-phosphate | cytosol | 5.1.3.1 | A0324 | -
D-Fructose 6-phosphate:D-glyceraldehyde-3-phosphate glycolaldehyde | D-Fructose 6-phosphate + Glyceraldehyde 3-phosphate <-> D-Xylulose 5-phosphate + D-Erythrose 4-phosphate | cytosol | 2.2.1.1 | A1022 | -
D-Glucose-6-phosphate:NADP+ 1-oxoreductase | Nicotinamide adenine dinucleotide phosphate + D-Glucose 6-phosphate -> Nicotinamide adenine dinucleotide phosphate - reduced + H+ + 6-phospho-D-glucono-1,5-lactone | cytosol | - | A1459 | -
6-Phospho-D-glucono-1,5-lactone lactonohydrolase | H2O + 6-phospho-D-glucono-1,5-lactone -> H+ + 6-Phospho-D-gluconate | cytosol | 3.1.1.31 | A0928 | -
6-Phospho-D-gluconate:NADP+ 2-oxidoreductase (decarboxylating) | Nicotinamide adenine dinucleotide phosphate + 6-Phospho-D-gluconate -> Nicotinamide adenine dinucleotide phosphate - reduced + CO2 + D-Ribulose 5-phosphate | cytosol | - | A0221 | -
alpha-D-Glucose 6-phosphate ketol-isomerase | D-Glucose 6-phosphate (g6p_c) <-> D-Glucose 6-phosphate (g6p_B_c) | cytosol | - | A0964 | -
beta-D-Glucose-6-phosphate:NADP+ 1-oxoreductase | Nicotinamide adenine dinucleotide phosphate + D-Glucose 6-phosphate -> Nicotinamide adenine dinucleotide phosphate - reduced + H+ + 6-phospho-D-glucono-1,5-lactone | cytosol | - | A1459 | -
beta-D-Glucose 6-phosphate ketol-isomerase | D-Glucose 6-phosphate <-> D-Fructose 6-phosphate | cytosol | - | A0964 | -
ATP:Sedoheptulose 7-phosphate 1-phosphotransferase | ATP + Sedoheptulose 7-phosphate -> ADP + H+ + Sedoheptulose 1,7-bisphosphate | cytosol | - | A0162 | -

Subsystem: Pentose Phosphate Pathway